# Biosynthesis of nucleotide sugars - Rickettsia asiatica
KEGG pathway ras01250
Organism: Rickettsia asiatica (Prokaryotes > Bacteria > Alphaproteobacteria > Rickettsia)
The steps and any description are KEGG's general ones. This genome's genes are matched to them by orthology.
Class: Pathway map

## CMP-KDO biosynthesis, ribulose-5P => CMP-KDO (module M00063, partly present)
Step 1: D-Ribulose 5-phosphate => D-Arabinose 5-phosphate. D-Arabinose 5-phosphate <=> D-Ribulose 5-phosphate (R01530, EC 5.3.1.13). Catalysed by arabinose-5-phosphate isomerase: RAS_05830.
Step 2: D-Arabinose 5-phosphate => 3-Deoxy-D-manno-octulosonate 8-phosphate. 3-Deoxy-D-manno-octulosonate 8-phosphate + Orthophosphate <=> Phosphoenolpyruvate + D-Arabinose 5-phosphate + H2O (R03254, EC 2.5.1.55). Catalysed by 2-dehydro-3-deoxyphosphooctonate aldolase (KDO 8-P synthase): kdsA (RAS_01930).
Step 3: 3-Deoxy-D-manno-octulosonate 8-phosphate => 3-Deoxy-D-manno-octulosonate. Reaction R03350. No gene is listed for this step.
Step 4: 3-Deoxy-D-manno-octulosonate => CMP-3-deoxy-D-manno-octulosonate. CTP + 3-Deoxy-D-manno-octulosonate <=> Diphosphate + CMP-3-deoxy-D-manno-octulosonate (R03351, EC 2.7.7.38). Catalysed by 3-deoxy-manno-octulosonate cytidylyltransferase (CMP-KDO synthetase): kdsB (RAS_07390).

## GDP-Man biosynthesis, Man => GDP-Man (module M01015, partly present)
Step 1: D-Mannose => D-Mannose 6-phosphate. Reaction R01326. No gene is listed for this step.
Step 2: D-Mannose 6-phosphate <=> D-Mannose 1-phosphate (R01818, EC 5.4.2.8). Catalysed by phosphomannomutase: RAS_05870.
Step 3: D-Mannose 1-phosphate => GDP-mannose. GTP + D-Mannose 1-phosphate <=> Diphosphate + GDP-mannose (R00885, EC 2.7.7.13). Catalysed by mannose-1-phosphate guanylyltransferase: RAS_11730.

## Further reactions
  N-Acetyl-alpha-D-glucosamine 1-phosphate => UDP-N-acetyl-alpha-D-glucosamine. UTP + N-Acetyl-alpha-D-glucosamine 1-phosphate <=> Diphosphate + UDP-N-acetyl-alpha-D-glucosamine (R00416, EC 2.7.7.23). Catalysed by UDP-N-acetylglucosamine pyrophosphorylase: RAS_04930.
  UDP-N-acetyl-alpha-D-glucosamine => UDP-N-acetyl-3-(1-carboxyvinyl)-D-glucosamine. Phosphoenolpyruvate + UDP-N-acetyl-alpha-D-glucosamine <=> UDP-N-acetyl-3-(1-carboxyvinyl)-D-glucosamine + Orthophosphate (R00660, EC 2.5.1.7). Catalysed by UDP-N-acetylglucosamine 1-carboxyvinyltransferase: murA (RAS_10010).
  UDP-N-acetyl-3-(1-carboxyvinyl)-D-glucosamine => UDP-N-acetylmuramate. UDP-N-acetylmuramate + NAD+ <=> UDP-N-acetyl-3-(1-carboxyvinyl)-D-glucosamine + NADH + H+ (R03191, EC 1.3.1.98). Catalysed by UDP-N-acetylmuramate dehydrogenase: murB (RAS_03990).
  UDP-N-acetyl-3-(1-carboxyvinyl)-D-glucosamine => UDP-N-acetylmuramate. UDP-N-acetylmuramate + NADP+ <=> UDP-N-acetyl-3-(1-carboxyvinyl)-D-glucosamine + NADPH + H+ (R03192, EC 1.3.1.98). Catalysed by UDP-N-acetylmuramate dehydrogenase: murB.
  dTDP-4-dehydro-beta-L-rhamnose => dTDP-L-rhamnose. dTDP-L-rhamnose + NADP+ <=> dTDP-4-dehydro-beta-L-rhamnose + NADPH + H+ (R02777, EC 1.1.1.133). Catalysed by dTDP-4-dehydrorhamnose reductase: RAS_08200.
  UDP-2-acetamido-2,6-dideoxy-beta-L-talose <=> UDP-N-acetyl-beta-L-fucosamine (R10676, EC 5.1.3.28). Catalysed by UDP-N-acetyl-L-fucosamine synthase: RAS_08180.
  UDP-glucose => UDP-glucuronate. UDP-glucose + H2O + 2 NAD+ <=> UDP-glucuronate + 2 NADH + 2 H+ (R00286, EC 1.1.1.22). Catalysed by UDPglucose 6-dehydrogenase: udg (RAS_13450).
  UDP-glucose <=> UDP-alpha-D-galactose (R00291, EC 5.1.3.2). Catalysed by UDP-glucose 4-epimerase: capD (RAS_08190).
